acrylate degradation in an organism or community that the file does not name
Subsystem of MGYG000314960.gff (ParkinsonLab/ChickenGIT_modeling), a genome-scale metabolic model of an organism or community that the file does not name. It holds 3 reactions and 1 gene.

1. 3-Oxopropanoate:NAD+ oxidoreductase (decarboxylating, CoA-acetylating) (rxn00501_c0), EC 1.2.1.18
   NAD + CoA + 3-Oxopropanoate => CO2 + NADH + Acetyl-CoA  (cytosol)
   Genes: MGYG000314960_4_14721_16142
   KEGG R00705; MetaNetX MNXR101665

2. 3-Oxopropanoate:NADP+ oxidoreductase (decarboxylating, CoA-acetylating) (rxn00502_c0), EC 1.2.1.18
   NADP + CoA + 3-Oxopropanoate => CO2 + NADPH + Acetyl-CoA  (cytosol)
   Genes: MGYG000314960_4_14721_16142
   KEGG R00706; MetaNetX MNXR106650

3. 3-oxopropanoate:NADP+ oxidoreductase (CoA-malonylating) (rxn00532_c0), EC 1.2.1.18
   NADP + CoA + 3-Oxopropanoate <=> H+ + NADPH + Malonyl-CoA  (cytosol)
   Genes: MGYG000314960_4_14721_16142
   KEGG R00740; MetaNetX MNXR106663